One subsystem of I3M07 (sirno/misosoup), a genome-scale metabolic model of an organism or community that the file does not name: 177 reactions and 25 genes (part 1 of 2).
The model file names no subsystems; reactions are grouped by the subsystem or pathway that their identifiers have in BiGG, VMH, KEGG or MetaCyc, so a group may be only a fragment of its pathway.

1. Acyl-(acyl carrier protein):phosphate acyltransferase (C12:0)
   Dodecanoyl-ACP (n-C12:0ACP) + H+ + Phosphate => Acyl carrier protein + Dodecanoly-phosphate (n-C12:0)  (cytosol)
   Genes: SEED_fig_6666666_304750_peg_4007 or SEED_fig_6666666_304750_peg_4011 or (SEED_fig_6666666_304750_peg_4007 and SEED_fig_6666666_304750_peg_4011)

2. Acyl-phosphate:glycerol-3-phosphate acyltransferase (C12:0)
   Dodecanoly-phosphate (n-C12:0) + Glycerol 3-phosphate => 1-dodecanoyl-sn-glycerol 3-phosphate + H+ + Phosphate  (cytosol)
   Genes: SEED_fig_6666666_304750_peg_933

3. 1-tetradecanoyl-sn-glycerol 3-phosphate O-acyltransferase (n-C12:0), EC 2.3.1.51
   1-dodecanoyl-sn-glycerol 3-phosphate + Dodecanoyl-ACP (n-C12:0ACP) => Acyl carrier protein + 1,2-didodecanoyl-sn-glycerol 3-phosphate  (cytosol)
   Genes: SEED_fig_6666666_304750_peg_1697 or SEED_fig_6666666_304750_peg_35

4. CDP-diacylglycerol synthetase (n-C12:0), EC 2.7.7.41
   CTP + H+ + 1,2-didodecanoyl-sn-glycerol 3-phosphate => CDP-1,2-didodecanoylglycerol + Diphosphate  (cytosol)
   Genes: SEED_fig_6666666_304750_peg_3702

5. Phosphatidylglycerol synthase (n-C12:0), EC 2.7.8.5
   CDP-1,2-didodecanoylglycerol + Glycerol 3-phosphate => CMP + H+ + Phosphatidylglycerophosphate (didodecanoyl, n-C12:0)  (cytosol)
   Genes: SEED_fig_6666666_304750_peg_4165

6. Phosphatidylglycerol phosphate phosphatase (n-C14:0), EC 3.1.3.27
   H2O + Phosphatidylglycerophosphate (didodecanoyl, n-C12:0) => Phosphatidylglycerol (didodecanoyl, n-C12:0) + Phosphate  (cytosol)
   Genes: SEED_fig_6666666_304750_peg_205 or SEED_fig_6666666_304750_peg_3647

7. Phosphatidylserine syntase (n-C12:0), EC 2.7.8.8
   CDP-1,2-didodecanoylglycerol + L-Serine => CMP + H+ + Phosphatidylserine (didodecanoyl, n-C12:0)  (cytosol)
   Genes: SEED_fig_6666666_304750_peg_2457

8. Phosphatidylserine decarboxylase (n-C12:0), EC 4.1.1.65
   H+ + Phosphatidylserine (didodecanoyl, n-C12:0) => CO2 + Phosphatidylethanolamine (didodecanoyl, n-C12:0)  (cytosol)
   Genes: SEED_fig_6666666_304750_peg_1599

9. Phosphatidate phosphatase (n-C12:0)
   H2O + 1,2-didodecanoyl-sn-glycerol 3-phosphate => 1,2-Diacyl-sn-glycerol (didodecanoyl, n-C12:0) + Phosphate  (cytosol)
   Genes: SEED_fig_6666666_304750_peg_205

10. Diacylglycerol kinase (n-C12:0)
   1,2-Diacyl-sn-glycerol (didodecanoyl, n-C12:0) + ATP => ADP + H+ + 1,2-didodecanoyl-sn-glycerol 3-phosphate  (cytosol)
   Genes: SEED_fig_6666666_304750_peg_2105

11. Acylphosphatase (C12:0)
   Dodecanoly-phosphate (n-C12:0) + H2O => Dodecanoate (n-C12:0) + 2 H+ + Phosphate  (cytosol)
   Genes: SEED_fig_6666666_304750_peg_191

12. 2-acyl-glycerophospho-ethanolamine acyltransferase (n-C12:0)
   2-Acyl-sn-glycero-3-phosphoethanolamine (n-C12:0) + ATP + Dodecanoate (n-C12:0) => AMP + Phosphatidylethanolamine (didodecanoyl, n-C12:0) + Diphosphate  (cytosol)
   Genes: SEED_fig_6666666_304750_peg_3857

13. 2-acyl-glycerophospho-glycerol acyltransferase (n-C12:0)
   2-Acyl-sn-glycero-3-phosphoglycerol (n-C12:0) + ATP + Dodecanoate (n-C12:0) => AMP + Phosphatidylglycerol (didodecanoyl, n-C12:0) + Diphosphate  (cytosol)
   Genes: SEED_fig_6666666_304750_peg_3857

14. Acyl-(acyl carrier protein):phosphate acyltransferase (C14:0)
   H+ + Myristoyl-ACP (n-C14:0ACP) + Phosphate => Acyl carrier protein + Tetradecanoyl-phosphate (n-C14:0)  (cytosol)
   Genes: SEED_fig_6666666_304750_peg_4007 or SEED_fig_6666666_304750_peg_4011 or (SEED_fig_6666666_304750_peg_4007 and SEED_fig_6666666_304750_peg_4011)

15. Acyl-phosphate:glycerol-3-phosphate acyltransferase (C14:0)
   Glycerol 3-phosphate + Tetradecanoyl-phosphate (n-C14:0) => 1-tetradecanoyl-sn-glycerol 3-phosphate + H+ + Phosphate  (cytosol)
   Genes: SEED_fig_6666666_304750_peg_933

16. 1-tetradecanoyl-sn-glycerol 3-phosphate O-acyltransferase (n-C14:0), EC 2.3.1.51
   1-tetradecanoyl-sn-glycerol 3-phosphate + Myristoyl-ACP (n-C14:0ACP) => Acyl carrier protein + 1,2-ditetradecanoyl-sn-glycerol 3-phosphate  (cytosol)
   Genes: SEED_fig_6666666_304750_peg_1697 or SEED_fig_6666666_304750_peg_35

17. CDP-diacylglycerol synthetase (n-C14:0), EC 2.7.7.41
   CTP + H+ + 1,2-ditetradecanoyl-sn-glycerol 3-phosphate => CDP-1,2-ditetradecanoylglycerol + Diphosphate  (cytosol)
   Genes: SEED_fig_6666666_304750_peg_3702

18. Phosphatidylglycerol synthase (n-C14:0)
   CDP-1,2-ditetradecanoylglycerol + Glycerol 3-phosphate => CMP + H+ + Phosphatidylglycerophosphate (ditetradecanoyl, n-C14:0)  (cytosol)
   Genes: SEED_fig_6666666_304750_peg_4165

19. Phosphatidylglycerol phosphate phosphatase (n-C14:0)
   H2O + Phosphatidylglycerophosphate (ditetradecanoyl, n-C14:0) => Phosphatidylglycerol (ditetradecanoyl, n-C14:0) + Phosphate  (cytosol)
   Genes: SEED_fig_6666666_304750_peg_205 or SEED_fig_6666666_304750_peg_3647

20. Phosphatidylserine syntase (n-C14:0)
   CDP-1,2-ditetradecanoylglycerol + L-Serine => CMP + H+ + Phosphatidylserine (ditetradecanoyl, n-C14:0)  (cytosol)
   Genes: SEED_fig_6666666_304750_peg_2457

21. Phosphatidylserine decarboxylase (n-C14:0)
   H+ + Phosphatidylserine (ditetradecanoyl, n-C14:0) => CO2 + Phosphatidylethanolamine (ditetradecanoyl, n-C14:0)  (cytosol)
   Genes: SEED_fig_6666666_304750_peg_1599

22. Phosphatidate phosphatase (n-C14:0)
   H2O + 1,2-ditetradecanoyl-sn-glycerol 3-phosphate => 1,2-Diacyl-sn-glycerol (ditetradecanoyl, n-C14:0) + Phosphate  (cytosol)
   Genes: SEED_fig_6666666_304750_peg_205

23. Diacylglycerol kinase (n-C14:0)
   1,2-Diacyl-sn-glycerol (ditetradecanoyl, n-C14:0) + ATP => ADP + H+ + 1,2-ditetradecanoyl-sn-glycerol 3-phosphate  (cytosol)
   Genes: SEED_fig_6666666_304750_peg_2105

24. Acylphosphatase (C14:0)
   H2O + Tetradecanoyl-phosphate (n-C14:0) => 2 H+ + Phosphate + Tetradecanoate (n-C14:0)  (cytosol)
   Genes: SEED_fig_6666666_304750_peg_191

25. 2-acyl-glycerophospho-ethanolamine acyltransferase (n-C14:0)
   2-Acyl-sn-glycero-3-phosphoethanolamine (n-C14:0) + ATP + Tetradecanoate (n-C14:0) => AMP + Phosphatidylethanolamine (ditetradecanoyl, n-C14:0) + Diphosphate  (cytosol)
   Genes: SEED_fig_6666666_304750_peg_3857

26. 2-acyl-glycerophospho-glycerol acyltransferase (n-C14:0)
   2-Acyl-sn-glycero-3-phosphoglycerol (n-C14:0) + ATP + Tetradecanoate (n-C14:0) => AMP + Phosphatidylglycerol (ditetradecanoyl, n-C14:0) + Diphosphate  (cytosol)
   Genes: SEED_fig_6666666_304750_peg_3857

27. Acyl-(acyl carrier protein):phosphate acyltransferase (C14:1)
   H+ + Phosphate + Cis-tetradec-7-enoyl-[acyl-carrier protein] (n-C14:1) => Acyl carrier protein + Tetradecanoyl-phosphate (n-C14:1)  (cytosol)
   Genes: SEED_fig_6666666_304750_peg_4007 or SEED_fig_6666666_304750_peg_4011 or (SEED_fig_6666666_304750_peg_4007 and SEED_fig_6666666_304750_peg_4011)

28. Acyl-phosphate:glycerol-3-phosphate acyltransferase (C14:1)
   Glycerol 3-phosphate + Tetradecanoyl-phosphate (n-C14:1) => 1-tetradec-7-enoyl-sn-glycerol 3-phosphate + H+ + Phosphate  (cytosol)
   Genes: SEED_fig_6666666_304750_peg_933

29. 1-tetradec-7-enoyl-sn-glycerol 3-phosphate O-acyltransferase (n-C14:1), EC 2.3.1.51
   1-tetradec-7-enoyl-sn-glycerol 3-phosphate + Cis-tetradec-7-enoyl-[acyl-carrier protein] (n-C14:1) => Acyl carrier protein + 1,2-ditetradec-7-enoyl-sn-glycerol 3-phosphate  (cytosol)
   Genes: SEED_fig_6666666_304750_peg_1697 or SEED_fig_6666666_304750_peg_35

30. CDP-diacylglycerol synthetase (n-C14:1), EC 2.7.7.41
   CTP + H+ + 1,2-ditetradec-7-enoyl-sn-glycerol 3-phosphate => CDP-1,2-ditetradec-7-enoylglycerol + Diphosphate  (cytosol)
   Genes: SEED_fig_6666666_304750_peg_3702

31. Phosphatidylglycerol synthase (n-C14:1)
   CDP-1,2-ditetradec-7-enoylglycerol + Glycerol 3-phosphate => CMP + H+ + Phosphatidylglycerophosphate (ditetradec-7-enoyl, n-C14:1)  (cytosol)
   Genes: SEED_fig_6666666_304750_peg_4165

32. Phosphatidylglycerol phosphate phosphatase (n-C14:1)
   H2O + Phosphatidylglycerophosphate (ditetradec-7-enoyl, n-C14:1) => Phosphatidylglycerol (ditetradec-7-enoyl, n-C14:1) + Phosphate  (cytosol)
   Genes: SEED_fig_6666666_304750_peg_205 or SEED_fig_6666666_304750_peg_3647

33. Phosphatidylserine syntase (n-C14:1)
   CDP-1,2-ditetradec-7-enoylglycerol + L-Serine => CMP + H+ + Phosphatidylserine (ditetradec-7-enoyl, n-C14:1)  (cytosol)
   Genes: SEED_fig_6666666_304750_peg_2457

34. Phosphatidylserine decarboxylase (n-C14:1)
   H+ + Phosphatidylserine (ditetradec-7-enoyl, n-C14:1) => CO2 + Phosphatidylethanolamine (ditetradec-7-enoyl, n-C14:1)  (cytosol)
   Genes: SEED_fig_6666666_304750_peg_1599

35. Phosphatidate phosphatase (n-C14:1)
   H2O + 1,2-ditetradec-7-enoyl-sn-glycerol 3-phosphate => 1,2-Diacyl-sn-glycerol (ditetradec-7-enoyl, n-C14:1) + Phosphate  (cytosol)
   Genes: SEED_fig_6666666_304750_peg_205

36. Diacylglycerol kinase (n-C14:1)
   1,2-Diacyl-sn-glycerol (ditetradec-7-enoyl, n-C14:1) + ATP => ADP + H+ + 1,2-ditetradec-7-enoyl-sn-glycerol 3-phosphate  (cytosol)
   Genes: SEED_fig_6666666_304750_peg_2105

37. Acylphosphatase (C14:1)
   H2O + Tetradecanoyl-phosphate (n-C14:1) => 2 H+ + Phosphate + Tetradecenoate (n-C14:1)  (cytosol)
   Genes: SEED_fig_6666666_304750_peg_191

38. 2-acyl-glycerophospho-ethanolamine acyltransferase (n-C14:1)
   2-Acyl-sn-glycero-3-phosphoethanolamine (n-C14:1) + ATP + Tetradecenoate (n-C14:1) => AMP + Phosphatidylethanolamine (ditetradec-7-enoyl, n-C14:1) + Diphosphate  (cytosol)
   Genes: SEED_fig_6666666_304750_peg_3857

39. 2-acyl-glycerophospho-glycerol acyltransferase (n-C14:1)
   2-Acyl-sn-glycero-3-phosphoglycerol (n-C14:1) + ATP + Tetradecenoate (n-C14:1) => AMP + Phosphatidylglycerol (ditetradec-7-enoyl, n-C14:1) + Diphosphate  (cytosol)
   Genes: SEED_fig_6666666_304750_peg_3857

40. Acyl-(acyl carrier protein):phosphate acyltransferase (C16:0)
   H+ + Palmitoyl-ACP (n-C16:0ACP) + Phosphate => Acyl carrier protein + Hexadecanoyl-phosphate (n-C16:0)  (cytosol)
   Genes: SEED_fig_6666666_304750_peg_4007 or SEED_fig_6666666_304750_peg_4011 or (SEED_fig_6666666_304750_peg_4007 and SEED_fig_6666666_304750_peg_4011)

41. Acyl-phosphate:glycerol-3-phosphate acyltransferase (C16:0)
   Glycerol 3-phosphate + Hexadecanoyl-phosphate (n-C16:0) => 1-hexadecanoyl-sn-glycerol 3-phosphate + H+ + Phosphate  (cytosol)
   Genes: SEED_fig_6666666_304750_peg_933

42. 1-hexadecanoyl-sn-glycerol 3-phosphate O-acyltransferase (n-C16:0), EC 2.3.1.51
   1-hexadecanoyl-sn-glycerol 3-phosphate + Palmitoyl-ACP (n-C16:0ACP) => Acyl carrier protein + 1,2-dihexadecanoyl-sn-glycerol 3-phosphate  (cytosol)
   Genes: SEED_fig_6666666_304750_peg_1697 or SEED_fig_6666666_304750_peg_35

43. CDP-diacylglycerol synthetase (n-C16:0), EC 2.7.7.41
   CTP + H+ + 1,2-dihexadecanoyl-sn-glycerol 3-phosphate => CDP-1,2-dihexadecanoylglycerol + Diphosphate  (cytosol)
   Genes: SEED_fig_6666666_304750_peg_3702

44. Phosphatidylglycerol synthase (n-C16:0), EC 2.7.8.5
   CDP-1,2-dihexadecanoylglycerol + Glycerol 3-phosphate => CMP + H+ + Phosphatidylglycerophosphate (dihexadecanoyl, n-C16:0)  (cytosol)
   Genes: SEED_fig_6666666_304750_peg_4165

45. Phosphatidylglycerol phosphate phosphatase (n-C16:0), EC 3.1.3.27
   H2O + Phosphatidylglycerophosphate (dihexadecanoyl, n-C16:0) => Phosphatidylglycerol (dihexadecanoyl, n-C16:0) + Phosphate  (cytosol)
   Genes: SEED_fig_6666666_304750_peg_205 or SEED_fig_6666666_304750_peg_3647

46. Phosphatidylserine syntase (n-C16:0), EC 2.7.8.8
   CDP-1,2-dihexadecanoylglycerol + L-Serine => CMP + H+ + Phosphatidylserine (dihexadecanoyl, n-C16:0)  (cytosol)
   Genes: SEED_fig_6666666_304750_peg_2457

47. Phosphatidylserine decarboxylase (n-C16:0), EC 4.1.1.65
   H+ + Phosphatidylserine (dihexadecanoyl, n-C16:0) => CO2 + Phosphatidylethanolamine (dihexadecanoyl, n-C16:0)  (cytosol)
   Genes: SEED_fig_6666666_304750_peg_1599

48. Phosphatidate phosphatase (n-C16:0), EC 3.1.3.4
   H2O + 1,2-dihexadecanoyl-sn-glycerol 3-phosphate => 1,2-Diacyl-sn-glycerol (dihexadecanoyl, n-C16:0) + Phosphate  (cytosol)
   Genes: SEED_fig_6666666_304750_peg_205

49. Diacylglycerol kinase (n-C16:0), EC 2.7.1.107
   1,2-Diacyl-sn-glycerol (dihexadecanoyl, n-C16:0) + ATP => ADP + H+ + 1,2-dihexadecanoyl-sn-glycerol 3-phosphate  (cytosol)
   Genes: SEED_fig_6666666_304750_peg_2105

50. Acylphosphatase (C16:0)
   H2O + Hexadecanoyl-phosphate (n-C16:0) => 2 H+ + Hexadecanoate (n-C16:0) + Phosphate  (cytosol)
   Genes: SEED_fig_6666666_304750_peg_191

51. 2-acyl-glycerophospho-ethanolamine acyltransferase (n-C16:0), EC 2.3.1.40
   2-Acyl-sn-glycero-3-phosphoethanolamine (n-C16:0) + ATP + Hexadecanoate (n-C16:0) => AMP + Phosphatidylethanolamine (dihexadecanoyl, n-C16:0) + Diphosphate  (cytosol)
   Genes: SEED_fig_6666666_304750_peg_3857

52. 2-acyl-glycerophospho-glycerol acyltransferase (n-C16:0)
   2-Acyl-sn-glycero-3-phosphoglycerol (n-C16:0) + ATP + Hexadecanoate (n-C16:0) => AMP + Phosphatidylglycerol (dihexadecanoyl, n-C16:0) + Diphosphate  (cytosol)
   Genes: SEED_fig_6666666_304750_peg_3857

53. Acyl-(acyl carrier protein):phosphate acyltransferase (C16:1)
   H+ + Cis-hexadec-9-enoyl-[acyl-carrier protein] (n-C16:1) + Phosphate => Acyl carrier protein + Hexadecanoyl-phosphate (n-C16:1)  (cytosol)
   Genes: SEED_fig_6666666_304750_peg_4007 or SEED_fig_6666666_304750_peg_4011 or (SEED_fig_6666666_304750_peg_4007 and SEED_fig_6666666_304750_peg_4011)

54. Acyl-phosphate:glycerol-3-phosphate acyltransferase (C16:1)
   Glycerol 3-phosphate + Hexadecanoyl-phosphate (n-C16:1) => 1-hexadec-9-enoyl-sn-glycerol 3-phosphate + H+ + Phosphate  (cytosol)
   Genes: SEED_fig_6666666_304750_peg_933

55. 1-hexadec-7-enoyl-sn-glycerol 3-phosphate O-acyltransferase (n-C16:1), EC 2.3.1.51
   1-hexadec-9-enoyl-sn-glycerol 3-phosphate + Cis-hexadec-9-enoyl-[acyl-carrier protein] (n-C16:1) => Acyl carrier protein + 1,2-dihexadec-9-enoyl-sn-glycerol 3-phosphate  (cytosol)
   Genes: SEED_fig_6666666_304750_peg_1697 or SEED_fig_6666666_304750_peg_35

56. CDP-diacylglycerol synthetase (n-C16:1), EC 2.7.7.41
   CTP + H+ + 1,2-dihexadec-9-enoyl-sn-glycerol 3-phosphate => CDP-1,2-dihexadec-9-enoylglycerol + Diphosphate  (cytosol)
   Genes: SEED_fig_6666666_304750_peg_3702

57. Phosphatidylglycerol synthase (n-C16:1), EC 2.7.8.5
   CDP-1,2-dihexadec-9-enoylglycerol + Glycerol 3-phosphate => CMP + H+ + Phosphatidylglycerophosphate (dihexadec-9-enoyl, n-C16:1)  (cytosol)
   Genes: SEED_fig_6666666_304750_peg_4165

58. Phosphatidylglycerol phosphate phosphatase (n-C16:1), EC 3.1.3.27
   H2O + Phosphatidylglycerophosphate (dihexadec-9-enoyl, n-C16:1) => Phosphatidylglycerol (dihexadec-9-enoyl, n-C16:1) + Phosphate  (cytosol)
   Genes: SEED_fig_6666666_304750_peg_205 or SEED_fig_6666666_304750_peg_3647

59. Phosphatidylserine syntase (n-C16:1), EC 2.7.8.8
   CDP-1,2-dihexadec-9-enoylglycerol + L-Serine => CMP + H+ + Phosphatidylserine (dihexadec-9-enoyl, n-C16:1)  (cytosol)
   Genes: SEED_fig_6666666_304750_peg_2457

60. Phosphatidylserine decarboxylase (n-C16:1), EC 4.1.1.65
   H+ + Phosphatidylserine (dihexadec-9-enoyl, n-C16:1) => CO2 + Phosphatidylethanolamine (dihexadec-9enoyl, n-C16:1)  (cytosol)
   Genes: SEED_fig_6666666_304750_peg_1599

61. Phosphatidate phosphatase (n-C16:1)
   H2O + 1,2-dihexadec-9-enoyl-sn-glycerol 3-phosphate => 1,2-Diacyl-sn-glycerol (dihexadec-9-enoyl, n-C16:1) + Phosphate  (cytosol)
   Genes: SEED_fig_6666666_304750_peg_205

62. Diacylglycerol kinase (n-C16:1)
   1,2-Diacyl-sn-glycerol (dihexadec-9-enoyl, n-C16:1) + ATP => ADP + H+ + 1,2-dihexadec-9-enoyl-sn-glycerol 3-phosphate  (cytosol)
   Genes: SEED_fig_6666666_304750_peg_2105

63. Acylphosphatase (C16:1)
   H2O + Hexadecanoyl-phosphate (n-C16:1) => 2 H+ + Hexadecenoate (n-C16:1) + Phosphate  (cytosol)
   Genes: SEED_fig_6666666_304750_peg_191

64. 2-acyl-glycerophospho-ethanolamine acyltransferase (n-C16:1)
   2-Acyl-sn-glycero-3-phosphoethanolamine (n-C16:1) + ATP + Hexadecenoate (n-C16:1) => AMP + Phosphatidylethanolamine (dihexadec-9enoyl, n-C16:1) + Diphosphate  (cytosol)
   Genes: SEED_fig_6666666_304750_peg_3857

65. 2-acyl-glycerophospho-glycerol acyltransferase (n-C16:1)
   2-Acyl-sn-glycero-3-phosphoglycerol (n-C16:1) + ATP + Hexadecenoate (n-C16:1) => AMP + Phosphatidylglycerol (dihexadec-9-enoyl, n-C16:1) + Diphosphate  (cytosol)
   Genes: SEED_fig_6666666_304750_peg_3857

66. Acyl-(acyl carrier protein):phosphate acyltransferase (C18:0)
   H+ + Octadecanoyl-ACP (n-C18:0ACP) + Phosphate => Acyl carrier protein + Octadecanoyl-phosphate (n-C18:0)  (cytosol)
   Genes: SEED_fig_6666666_304750_peg_4007 or SEED_fig_6666666_304750_peg_4011 or (SEED_fig_6666666_304750_peg_4007 and SEED_fig_6666666_304750_peg_4011)

67. Acyl-phosphate:glycerol-3-phosphate acyltransferase (C18:0)
   Glycerol 3-phosphate + Octadecanoyl-phosphate (n-C18:0) => 1-octadecanoyl-sn-glycerol 3-phosphate + H+ + Phosphate  (cytosol)
   Genes: SEED_fig_6666666_304750_peg_933

68. 1-octadecanoyl-sn-glycerol 3-phosphate O-acyltransferase (n-C18:0), EC 2.3.1.51
   1-octadecanoyl-sn-glycerol 3-phosphate + Octadecanoyl-ACP (n-C18:0ACP) => Acyl carrier protein + 1,2-dioctadecanoyl-sn-glycerol 3-phosphate  (cytosol)
   Genes: SEED_fig_6666666_304750_peg_1697 or SEED_fig_6666666_304750_peg_35

69. CDP-diacylglycerol synthetase (n-C18:0), EC 2.7.7.41
   CTP + H+ + 1,2-dioctadecanoyl-sn-glycerol 3-phosphate => CDP-1,2-dioctadecanoylglycerol + Diphosphate  (cytosol)
   Genes: SEED_fig_6666666_304750_peg_3702

70. Phosphatidylglycerol synthase (n-C18:0), EC 2.7.8.5
   CDP-1,2-dioctadecanoylglycerol + Glycerol 3-phosphate => CMP + H+ + Phosphatidylglycerophosphate (dioctadecanoyl, n-C18:0)  (cytosol)
   Genes: SEED_fig_6666666_304750_peg_4165

71. Phosphatidylglycerol phosphate phosphatase (n-C18:0), EC 3.1.3.27
   H2O + Phosphatidylglycerophosphate (dioctadecanoyl, n-C18:0) => Phosphatidylglycerol (dioctadecanoyl, n-C18:0) + Phosphate  (cytosol)
   Genes: SEED_fig_6666666_304750_peg_205 or SEED_fig_6666666_304750_peg_3647

72. Phosphatidylserine syntase (n-C18:0), EC 2.7.8.8
   CDP-1,2-dioctadecanoylglycerol + L-Serine => CMP + H+ + Phosphatidylserine (dioctadecanoyl, n-C18:0)  (cytosol)
   Genes: SEED_fig_6666666_304750_peg_2457

73. Phosphatidylserine decarboxylase (n-C18:0), EC 4.1.1.65
   H+ + Phosphatidylserine (dioctadecanoyl, n-C18:0) => CO2 + Phosphatidylethanolamine (dioctadecanoyl, n-C18:0)  (cytosol)
   Genes: SEED_fig_6666666_304750_peg_1599

74. Phosphatidate phosphatase (n-C18:0)
   H2O + 1,2-dioctadecanoyl-sn-glycerol 3-phosphate => 1,2-Diacyl-sn-glycerol (dioctadecanoyl, n-C18:0) + Phosphate  (cytosol)
   Genes: SEED_fig_6666666_304750_peg_205

75. Diacylglycerol kinase (n-C18:0)
   1,2-Diacyl-sn-glycerol (dioctadecanoyl, n-C18:0) + ATP => ADP + H+ + 1,2-dioctadecanoyl-sn-glycerol 3-phosphate  (cytosol)
   Genes: SEED_fig_6666666_304750_peg_2105

76. Acylphosphatase (C18:0)
   H2O + Octadecanoyl-phosphate (n-C18:0) => 2 H+ + Octadecanoate (n-C18:0) + Phosphate  (cytosol)
   Genes: SEED_fig_6666666_304750_peg_191

77. 2-acyl-glycerophospho-ethanolamine acyltransferase (n-C18:0), EC 2.3.1.40
   2-Acyl-sn-glycero-3-phosphoethanolamine (n-C18:0) + ATP + Octadecanoate (n-C18:0) => AMP + Phosphatidylethanolamine (dioctadecanoyl, n-C18:0) + Diphosphate  (cytosol)
   Genes: SEED_fig_6666666_304750_peg_3857

78. 2-acyl-glycerophospho-glycerol acyltransferase (n-C18:0)
   2-Acyl-sn-glycero-3-phosphoglycerol (n-C18:0) + ATP + Octadecanoate (n-C18:0) => AMP + Phosphatidylglycerol (dioctadecanoyl, n-C18:0) + Diphosphate  (cytosol)
   Genes: SEED_fig_6666666_304750_peg_3857

79. Acyl-(acyl carrier protein):phosphate acyltransferase (C18:1)
   H+ + Cis-octadec-11-enoyl-[acyl-carrier protein] (n-C18:1) + Phosphate => Acyl carrier protein + Octadecanoyl-phosphate (n-C18:1)  (cytosol)
   Genes: SEED_fig_6666666_304750_peg_4007 or SEED_fig_6666666_304750_peg_4011 or (SEED_fig_6666666_304750_peg_4007 and SEED_fig_6666666_304750_peg_4011)

80. Acyl-phosphate:glycerol-3-phosphate acyltransferase (C18:1)
   Glycerol 3-phosphate + Octadecanoyl-phosphate (n-C18:1) => 1-octadec-11-enoyl-sn-glycerol 3-phosphate + H+ + Phosphate  (cytosol)
   Genes: SEED_fig_6666666_304750_peg_933

81. 1-octadec-7-enoyl-sn-glycerol 3-phosphate O-acyltransferase (n-C18:1), EC 2.3.1.51
   1-octadec-11-enoyl-sn-glycerol 3-phosphate + Cis-octadec-11-enoyl-[acyl-carrier protein] (n-C18:1) => Acyl carrier protein + 1,2-dioctadec-11-enoyl-sn-glycerol 3-phosphate  (cytosol)
   Genes: SEED_fig_6666666_304750_peg_1697 or SEED_fig_6666666_304750_peg_35

82. CDP-diacylglycerol synthetase (n-C18:1), EC 2.7.7.41
   CTP + H+ + 1,2-dioctadec-11-enoyl-sn-glycerol 3-phosphate => CDP-1,2-dioctadec-11-enoylglycerol + Diphosphate  (cytosol)
   Genes: SEED_fig_6666666_304750_peg_3702

83. Phosphatidylglycerol synthase (n-C18:1), EC 2.7.8.5
   CDP-1,2-dioctadec-11-enoylglycerol + Glycerol 3-phosphate => CMP + H+ + Phosphatidylglycerophosphate (dioctadec-11-enoyl, n-C18:1)  (cytosol)
   Genes: SEED_fig_6666666_304750_peg_4165

84. Phosphatidylglycerol phosphate phosphatase (n-C18:1), EC 3.1.3.27
   H2O + Phosphatidylglycerophosphate (dioctadec-11-enoyl, n-C18:1) => Phosphatidylglycerol (dioctadec-11-enoyl, n-C18:1) + Phosphate  (cytosol)
   Genes: SEED_fig_6666666_304750_peg_205 or SEED_fig_6666666_304750_peg_3647

85. Phosphatidylserine syntase (n-C18:1), EC 2.7.8.8
   CDP-1,2-dioctadec-11-enoylglycerol + L-Serine => CMP + H+ + Phosphatidylserine (dioctadec-11-enoyl, n-C18:1)  (cytosol)
   Genes: SEED_fig_6666666_304750_peg_2457

86. Phosphatidylserine decarboxylase (n-C18:1), EC 4.1.1.65
   H+ + Phosphatidylserine (dioctadec-11-enoyl, n-C18:1) => CO2 + Phosphatidylethanolamine (dioctadec-11-enoyl, n-C18:1)  (cytosol)
   Genes: SEED_fig_6666666_304750_peg_1599

87. Phosphatidate phosphatase (n-C18:1)
   H2O + 1,2-dioctadec-11-enoyl-sn-glycerol 3-phosphate => 1,2-Diacyl-sn-glycerol (dioctadec-11-enoyl, n-C18:1) + Phosphate  (cytosol)
   Genes: SEED_fig_6666666_304750_peg_205

88. Diacylglycerol kinase (n-C18:1)
   1,2-Diacyl-sn-glycerol (dioctadec-11-enoyl, n-C18:1) + ATP => ADP + H+ + 1,2-dioctadec-11-enoyl-sn-glycerol 3-phosphate  (cytosol)
   Genes: SEED_fig_6666666_304750_peg_2105

89. Acylphosphatase (C18:1)
   H2O + Octadecanoyl-phosphate (n-C18:1) => 2 H+ + Octadecenoate (n-C18:1) + Phosphate  (cytosol)
   Genes: SEED_fig_6666666_304750_peg_191

90. 2-acyl-glycerophospho-ethanolamine acyltransferase (n-C18:1)
   2-Acyl-sn-glycero-3-phosphoethanolamine (n-C18:1) + ATP + Octadecenoate (n-C18:1) => AMP + Phosphatidylethanolamine (dioctadec-11-enoyl, n-C18:1) + Diphosphate  (cytosol)
   Genes: SEED_fig_6666666_304750_peg_3857

Subsystem: Glycerophospholipid metabolism